4-oxopentanoate degradation in Megasphaera sp. MJR8396C
Subsystem of 2775506928_genes (wtscott31/megasphaera-mjr8396c-gem), a genome-scale metabolic model of Megasphaera sp. MJR8396C. It holds 21 reactions and 3 genes.

- CoA + 3-Oxoadipyl-CoA -> Acetyl-CoA + Succinyl-CoA in the cytosol. Succinyl-CoA:acetyl-CoA C-acyltransferase (EC 2.3.1.16, 2.3.1.9), encoded by 2776382512 or 2776382513. KEGG R00829; MetaNetX MNXR94967.
- 2 Acetyl-CoA <-> CoA + Acetoacetyl-CoA in the cytosol. Acetyl-CoA:acetyl-CoA C-acetyltransferase (EC 2.3.1.16, 2.3.1.9), encoded by 2776382512 or 2776382513. KEGG R00238; MetaNetX MNXR95194.
- 2 H+ + NADPH + Acetoacetyl-CoA -> NADP + 3-Hydroxybutanoyl-CoA in the cytosol. (S)-3-Hydroxybutanoyl-CoA:NADP+ oxidoreductase (EC 1.1.1.157), encoded by 2776381615. KEGG R05576; MetaNetX MNXR109694.
- Acetyl-CoA + Propionyl-CoA <-> CoA + 2-Methylacetoacetyl-CoA in the cytosol. acetyl-CoA:propanoyl-CoA 2-C-acetyltransferase (EC 2.3.1.16, 2.3.1.9), encoded by 2776382512 or 2776382513. KEGG R00927; MetaNetX MNXR95195.
- Acetyl-CoA + Butyryl-CoA <-> CoA + 3-Oxohexanoyl-CoA in the cytosol. butanoyl-CoA:acetyl-CoA C-butanoyltransferase (EC 2.3.1.16, 2.3.1.9), encoded by 2776382512 or 2776382513. KEGG R01177; MetaNetX MNXR95196.
- Acetyl-CoA + Octanoyl-CoA <-> CoA + 3-Oxodecanoyl-CoA in the cytosol. Octanoyl-CoA:acetyl-CoA C-acyltransferase (EC 2.3.1.16, 2.3.1.9), encoded by 2776382512 or 2776382513. KEGG R03778; MetaNetX MNXR95198.
- Acetyl-CoA + Myristoyl-CoA <-> CoA + 3-Oxopalmitoyl-CoA in the cytosol. myristoyl-CoA:acetylCoA C-myristoyltransferase (EC 2.3.1.16, 2.3.1.9), encoded by 2776382512 or 2776382513. KEGG R03991; MetaNetX MNXR95203.
- Acetyl-CoA + Decanoyl-CoA <-> CoA + 3-Oxododecanoyl-CoA in the cytosol. Decanoyl-CoA:acetyl-CoA C-acyltransferase (EC 2.3.1.16, 2.3.1.9), encoded by 2776382512 or 2776382513. KEGG R04742; MetaNetX MNXR95200.
- Acetyl-CoA + Hexanoyl-CoA <-> CoA + 3-Oxooctanoyl-CoA in the cytosol. Hexanoyl-CoA:acetyl-CoA C-acyltransferase (EC 2.3.1.16, 2.3.1.9), encoded by 2776382512 or 2776382513. KEGG R04747; MetaNetX MNXR109092.
- CoA + Benzoyl acetyl-CoA <-> H+ + Acetyl-CoA + Benzoyl-CoA in the cytosol. rxn03796 (EC 2.3.1.16, 2.3.1.9), encoded by 2776382512 or 2776382513. KEGG R05506; MetaNetX MNXR109642.
- Acetyl-CoA + Acyl-CoA <-> CoA + 3-Oxoacyl-CoA in the cytosol. Acyl-CoA:acetyl-CoA C-acyltransferase (EC 2.3.1.16, 2.3.1.9), encoded by 2776382512 or 2776382513. KEGG R00391; MetaNetX MNXR100928.
- Acetyl-CoA + Lauroyl-CoA <-> CoA + 3-Oxotetradecanoyl-CoA in the cytosol. Lauroyl-CoA:acetyl-CoA C-acyltransferase (EC 2.3.1.16, 2.3.1.9), encoded by 2776382512 or 2776382513. KEGG R03858; MetaNetX MNXR95201.
- Acetyl-CoA + OPC6-CoA <-> CoA + 3-Oxo-OPC8-CoA in the cytosol. rxn07681 (EC 2.3.1.16, 2.3.1.9), encoded by 2776382512 or 2776382513. KEGG R07891; MetaNetX MNXR111474.
- Acetyl-CoA + OPC4-CoA <-> CoA + 3-Oxo-OPC6-CoA in the cytosol. rxn07685 (EC 2.3.1.16, 2.3.1.9), encoded by 2776382512 or 2776382513. KEGG R07895; MetaNetX MNXR111478.
- Acetyl-CoA + (+)-7-Isojasmonic acid CoA <-> CoA + 3-Oxo-OPC4-CoA in the cytosol. rxn07689 (EC 2.3.1.16, 2.3.1.9), encoded by 2776382512 or 2776382513. KEGG R07899; MetaNetX MNXR111482.
- Acetyl-CoA + (4Z,7Z,10Z,13Z,16Z,19Z)-Docosahexaenoyl-CoA <-> CoA + (6Z,9Z,12Z,15Z,18Z,21Z)-3-Oxotetracosahexa-6,9,12,15,18,21-enoyl-CoA in the cytosol. rxn07727 (EC 2.3.1.16, 2.3.1.9), encoded by 2776382512 or 2776382513. KEGG R07937; MetaNetX MNXR111520.
- Acetyl-CoA + (4Z,7Z,10Z,13Z,16Z)-Docosapentaenoyl-CoA <-> CoA + (6Z,9Z,12Z,15Z,18Z)-3-Oxotetracosapenta-6,9,12,15,18-enoyl-CoA in the cytosol. rxn07743 (EC 2.3.1.16, 2.3.1.9), encoded by 2776382512 or 2776382513. KEGG R07953; MetaNetX MNXR111536.
- CoA + 7-Methyl-3-oxo-6-octenoyl-CoA <-> Acetyl-CoA + 5-Methylhex-4-enoyl-CoA in the cytosol. 7-methyl-3-oxo-6-octenoyl-CoA:acetyl-CoA C-acyltransferase (EC 2.3.1.16, 2.3.1.9), encoded by 2776382512 or 2776382513. KEGG R08091; MetaNetX MNXR111670.
- CoA + 5-Methyl-3-oxo-4-hexenoyl-CoA <-> H+ + Acetyl-CoA + Dimethylacryloyl-CoA in the cytosol. 3-methylcrotonyl-CoA:acetyl-CoA C-acyltransferase (EC 2.3.1.16, 2.3.1.9), encoded by 2776382512 or 2776382513. KEGG R08095; MetaNetX MNXR111674.
- CoA + 3alpha,7alpha-Dihydroxy-5beta-24-oxocholestanoyl-CoA -> Propionyl-CoA + Chenodeoxyglycocholoyl-CoA in the cytosol. acetyl-CoA C-acyltransferase, putative / 3-ketoacyl-CoA thiolase, putative (EC 2.3.1.16, 2.3.1.9), encoded by 2776382512 or 2776382513.
- CoA + 3-Oxostearoyl-CoA -> H+ + Acetyl-CoA + Palmitoyl-CoA in the cytosol. 3-ketoacyl-CoA thiolase (EC 2.3.1.16, 2.3.1.9), encoded by 2776382512 or 2776382513.

Genes: 2776382512, 2776382513, 2776381615